One subsystem of blankName (saracardoso/Metabolic_Models), a genome-scale metabolic model of Homo sapiens: 120 reactions and 134 genes.

reaction | equation | compartment | EC | gene rule | PMID
MAR00738 | H+ + palmitoyl-CoA + serine => 3-dehydrosphinganine + CO2 + CoA | cytosol | 2.3.1.50 | SPTLC1 and SPTLC2 and SPTLC3 | 17023427, 9363775, 17331073, 11242114, 10722674, 12704216, 1317856
MAR00741 | 3-dehydrosphinganine + H+ + NADPH => NADP+ + sphinganine | cytosol | 1.1.1.102 | KDSR | 15328338, 1317856
MAR00744 | ATP + sphinganine => ADP + H+ + sphinganine-1-phosphate | cytosol | 2.7.1.91 | SPHK2 or DBP or SPHK1 | 10947957, 10751414, 10802064, 11410609, 2061324 Closed in the default model.
MAR00746 | H2O + sphinganine-1-phosphate => Pi + sphinganine | cytosol | 3.1.3.4 | PLPP1 or LPIN2 or LPIN3 or LPIN1 or PLPP2 or PLPP3 | 12411432, 12815058, 7575445
MAR00750 | sphinganine + acyl-CoA pool => CoA + dihydroceramide pool + H+ | cytosol | 2.3.1.24 | CERS4 or CERS5 or CERS2 or CERS3 or CERS6 or CERS1 | 16793762, 16100120, 18165233, 1317856, 9655376 Closed in the default model.
MAR00753 | dihydroceramide pool + H2O <=> sphinganine + fatty acid pool | cytosol | 3.5.1.23 | ACER3 or ASAH1 or ACER1 or ACER2 or ASAH2 | 12133002, 4475632, 5810070
MAR00754 | dihydroceramide pool + H+ + NADPH + O2 => ceramide pool + 2 H2O + NADP+ | cytosol | 1.14.-.- | DEGS1 or DEGS2 | 11937514, 9188692, 16137923, 9312549, 9677340, 8449895, 10880336, 10722759, 11937514, 8449895, 11937514, 10722759, 11937514, 8449895, 10880336, 10722759, 10880336 Closed in the default model.
MAR00736 | ceramide pool + PC-LD pool => 1,2-diacylglycerol-LD-PC pool + SM pool | cytosol | 2.7.8.27 | SGMS2 or SGMS1 | 17449912, 14685263, 19233134, 4339164, 4817756, 17982138
MAR00795 | H2O + SM pool => ceramide pool + H+ + phosphocholine | cytosol | 3.1.4.12 | SMPD3 or SMPD2 or SMPD4 or SMPD1 or ENPP7 | 10823942, 12885774, 37279
MAR00758 | ceramide pool + CoA + H+ => sphingosine + acyl-CoA pool | cytosol | 2.3.1.24 | CERS4 or CERS5 or CERS2 or CERS3 or CERS6 or CERS1 | 17713573, 1317856, 9655376
MAR00773 | ATP + sphingosine => ADP + H+ + sphingosine-1-phosphate | cytosol | 2.7.1.91 | SPHK2 or DBP or SPHK1 | 10947957, 10751414, 10802064, 11410609, 2061324
MAR00775 | H2O + sphingosine-1-phosphate => Pi + sphingosine | cytosol | 3.1.3.4 | PLPP1 or LPIN2 or LPIN3 or LPIN1 or PLPP2 or PLPP3 | 9705349 Closed in the default model.
MAR00779 | sphingosine-1-phosphate => ethanolamine-phosphate + hexadecenal | cytosol | 4.1.2.27 | SGPL1 | 18558101, 11018465, 2061324, 5432798
MAR00748 | ethanolamine-phosphate + hexadecanal => sphinganine-1-phosphate | cytosol | 4.1.2.27 | SGPL1 | 8558101, 11018465, 2061324, 5432798
MAR00781 | H+ + hexadecenal + NADPH => hexadecanal + NADP+ | cytosol | 1.3.1.27 | - | -
MAR00760 | ATP + ceramide pool => ADP + ceramide-1P pool + H+ | cytosol | 2.7.1.138 | CERK | 11956206
MAR00767 | ceramide-1P pool + H2O => ceramide pool + Pi | cytosol | 3.1.3.4 | PLPP1 or LPIN2 or PLPPR2 or PLPPR4 or PLPPR3 or LPIN3 or LPIN1 or PLPP2 or PLPP5 or PLPP3 or PLPP4 | 8403799
MAR00761 | ceramide pool + UDP-glucose => glucosylceramide pool + H+ + UDP | cytosol | 2.4.1.80 | UGCG | 10856719
MAR00762 | glucosylceramide pool + H2O => ceramide pool + glucose | cytosol | 3.2.1.45 | GBA2 or GBA1 or GBA3 | 12133002, 4475632, 5810070 Closed in the default model.
Ceramide Diffusion | ceramide pool [extracellular] <=> ceramide pool [cytosol] | several | - | - | -
MAR08245 | H2O + SM pool => sphingosylphosphorylcholine + fatty acid pool | cytosol | - | - | - Closed in the default model.
MAR08246 | H2O + sphingosylphosphorylcholine => H+ + phosphocholine + sphingosine | cytosol | 3.1.4.12 | SMPD3 or SMPD2 or SMPD4 or SMPD1 or ENPP7 | -
MAR08219 | dihydroceramide pool + NADP+ => ceramide pool + H+ + NADPH | cytosol | - | DEGS1 or DEGS2 | - Closed in the default model.
MAR08220 | dihydroceramide pool + FAD => ceramide pool + FADH2 | cytosol | - | DEGS1 or DEGS2 | - Closed in the default model.
RE2675C | dihydroceramide pool + H+ + NADH + O2 => ceramide pool + 2 H2O + NAD+ | cytosol | - | - | 10722759, 10880336, 11937514, 8449895
MAR00763 | CDP-choline + ceramide pool => CMP + H+ + SM pool | endoplasmic reticulum | 2.7.8.3 | - | 10856719, 13610834 Closed in the default model.
MAR00783 | H2O + sphingosine-1-phosphate => Pi + sphingosine | extracellular | 3.1.3.4 | PLPP1 or PLPP2 or PLPP3 | 9705349 Closed in the default model.
MAR08147 | glucosylceramide pool + UDP-galactose => H+ + LacCer pool + UDP | Golgi apparatus | 2.4.1.- | B3GNT3 | - Closed in the default model.
MAR08148 | LacCer pool + UDP-galactose => globotriaosylceramide + H+ + UDP | Golgi apparatus | 2.4.1.228 | A4GALT | -
MAR08149 | globotriaosylceramide + UDP-N-acetyl-D-galactosamine => globoside + H+ + UDP | Golgi apparatus | 2.4.1.79 | B3GALNT1 | -
MAR08150 | globoside + UDP-galactose => galactosylgloboside + H+ + UDP | Golgi apparatus | 2.4.1.- | B3GALT5 | -
MAR08151 | galactosylgloboside + UDP-N-acetylglucosamine => glcnac-gal-globoside + H+ + UDP | Golgi apparatus | 2.4.1.- | B3GNT3 | - Closed in the default model.
MAR08152 | glcnac-gal-globoside + UDP-galactose => gal-glcnac-gal-globoside + H+ + UDP | Golgi apparatus | 2.4.1.- | B3GNT3 | - Closed in the default model.
MAR08155 | CMP-N-acetylneuraminate + galactosylgloboside => CMP + H+ + sialyl-galactosylgloboside | Golgi apparatus | 2.4.99.4 | ST3GAL1 or ST3GAL4 or ST3GAL2 | -
MAR08156 | CMP-N-acetylneuraminate + sialyl-galactosylgloboside => CMP + H+ + sialyl(1,3)-sialyl(2,6)-galactosylgloboside | Golgi apparatus | 2.4.99.- | ST6GALNAC2 | - Closed in the default model.
MAR08159 | CMP-N-acetylneuraminate + sialyl-galactosylgloboside => CMP + H+ + sialyl(2,3)-sialyl(2,6)-galactosylgloboside | Golgi apparatus | 2.4.99.- | ST6GALNAC2 | - Closed in the default model.
MAR08162 | CMP-N-acetylneuraminate + sialyl-galactosylgloboside => CMP + disialylgalactosylgloboside + H+ | Golgi apparatus | 2.4.99.8 | ST8SIA1 | -
MAR08221 | galactosylgloboside + GDP-L-fucose => fucosyl-galactosylgloboside + GDP + H+ | Golgi apparatus | 2.4.1.69 | FUT1 or FUT2 | - Closed in the default model.
MAR08194 | globoside + N-acetylgalactosamine => beta-GalNAc-globoside + H2O | Golgi apparatus | 2.4.1.- | B3GNT3 | - Closed in the default model.
MAR08198 | globoside + UDP-N-acetyl-D-galactosamine => alpha-GalNAc-globoside + H+ + UDP | Golgi apparatus | 2.4.1.88 | GBGT1 | - Closed in the default model.
MAR08249 | globotriaosylceramide + UDP-galactose => galthcrm heparan sulfate + H+ + UDP | Golgi apparatus | 2.4.1.- | B3GNT3 | - Closed in the default model.
MAR08250 | galthcrm heparan sulfate + UDP-galactose => galgalthcrm heparan sulfate + H+ + UDP | Golgi apparatus | 2.4.1.- | B3GNT3 | - Closed in the default model.
MAR08251 | galgalthcrm heparan sulfate + UDP-galactose => galgalgalthcrm heparan sulfate + H+ + UDP | Golgi apparatus | 2.4.1.- | B3GNT3 | - Closed in the default model.
MAR08165 | LacCer pool + UDP-N-acetyl-D-galactosamine => GA2 + H+ + UDP | Golgi apparatus | 2.4.1.92 | B4GALNT1 | - Closed in the default model.
MAR08166 | GA2 + UDP-galactose => GA1 + H+ + UDP | Golgi apparatus | 2.4.1.62 | B3GALT4 | -
MAR08167 | CMP-N-acetylneuraminate + GA1 => CMP + GM1b + H+ | Golgi apparatus | 2.4.99.4 | ST3GAL1 or ST3GAL4 or ST3GAL2 | -
MAR08168 | CMP-N-acetylneuraminate + GM1b => CMP + GD1alpha + H+ | Golgi apparatus | 2.4.99.-, 2.4.99.7 | ST6GALNAC5 or ST6GALNAC4 or ST6GALNAC6 or ST6GALNAC3 | - Closed in the default model.
MAR08169 | CMP-N-acetylneuraminate + GD1alpha => CMP + GT1aalpha + H+ | Golgi apparatus | 2.4.99.- | ST6GALNAC2 | - Closed in the default model.
MAR08170 | CMP-N-acetylneuraminate + GT1aalpha => CMP + GQ1balpha + H+ | Golgi apparatus | 2.4.99.- | ST6GALNAC2 | -
MAR08171 | CMP-N-acetylneuraminate + GM1b => CMP + GD1c + H+ | Golgi apparatus | 2.4.99.- | ST8SIA5 | 9199191
MAR08172 | CMP-N-acetylneuraminate + GA2 => CMP + GM2alpha + H+ | Golgi apparatus | 2.4.99.- | ST6GALNAC2 | - Closed in the default model.
MAR08173 | GM2alpha + UDP-galactose => GM1alpha + H+ + UDP | Golgi apparatus | 2.4.1.- | B3GNT3 | - Closed in the default model.
MAR08174 | CMP-N-acetylneuraminate + GM1alpha => CMP + GD1beta + H+ | Golgi apparatus | 2.4.99.- | ST6GALNAC2 | - Closed in the default model.
MAR08184 | CMP-N-acetylneuraminate + LacCer pool => CMP + GM3 + H+ | Golgi apparatus | 2.4.99.9 | ST3GAL5 | -
MAR08179 | CMP-N-acetylneuraminate + GM3 => CMP + GD3 + H+ | Golgi apparatus | - | ST8SIA1 | -
MAR08180 | CMP-N-acetylneuraminate + GD3 => CMP + GT3 + H+ | Golgi apparatus | 2.4.99.- | ST8SIA5 | 9199191
MAR08192 | GT3 + UDP-N-acetyl-D-galactosamine => GT2 + H+ + UDP | Golgi apparatus | 2.4.1.92 | B4GALNT1 | -
MAR08187 | GT2 + UDP-galactose => GT1c + H+ + UDP | Golgi apparatus | 2.4.1.62 | B3GALT4 | -
MAR08176 | CMP-N-acetylneuraminate + GT1c => CMP + GQ1c + H+ | Golgi apparatus | 2.4.99.- | ST6GALNAC2 | -
MAR08177 | CMP-N-acetylneuraminate + GQ1c => CMP + GP1c + H+ | Golgi apparatus | 2.4.99.- | ST8SIA5 | 1606358 Closed in the default model.
MAR08183 | CMP-N-acetylneuraminate + GQ1c => CMP + GP1calpha + H+ | Golgi apparatus | 2.4.99.- | ST8SIA5 | -
MAR08228 | acetyl-CoA + GT3 => 9-O-acetylated-GT3 + CoA | Golgi apparatus | - | SLC33A1 | - Closed in the default model.
MAR08191 | GD3 + UDP-N-acetyl-D-galactosamine => GD2 + H+ + UDP | Golgi apparatus | 2.4.1.92 | B4GALNT1 | -
MAR08186 | GD2 + UDP-galactose => GD1b + H+ + UDP | Golgi apparatus | 2.4.1.62 | B3GALT4 | -
MAR08189 | CMP-N-acetylneuraminate + GD1b => CMP + GT1b + H+ | Golgi apparatus | 2.4.99.4 | ST3GAL1 or ST3GAL4 or ST3GAL2 | -
MAR08178 | CMP-N-acetylneuraminate + GT1b => CMP + GQ1balpha + H+ | Golgi apparatus | 2.4.99.- | ST6GALNAC6 | -
MAR08181 | CMP-N-acetylneuraminate + GT1b => CMP + GQ1b + H+ | Golgi apparatus | 2.4.99.- | ST8SIA5 | 9199191 Closed in the default model.
MAR08226 | acetyl-CoA + GD3 => 9-O-acetylated-GD3 + CoA | Golgi apparatus | - | SLC33A1 | - Closed in the default model.
MAR08190 | GM3 + UDP-N-acetyl-D-galactosamine => GM2 + H+ + UDP | Golgi apparatus | 2.4.1.92 | B4GALNT1 | - Closed in the default model.
MAR08185 | GM2 + UDP-galactose => GM1 + H+ + UDP | Golgi apparatus | 2.4.1.62 | B3GALT4 | -
MAR08188 | CMP-N-acetylneuraminate + GM1 => CMP + GD1a + H+ | Golgi apparatus | 2.4.99.4 | ST3GAL1 or ST3GAL4 or ST3GAL2 | -
MAR08175 | CMP-N-acetylneuraminate + GD1a => CMP + GT1aalpha + H+ | Golgi apparatus | 2.4.99.- | ST6GALNAC6 | -
MAR08182 | CMP-N-acetylneuraminate + GD1a => CMP + GT1a + H+ | Golgi apparatus | 2.4.99.- | ST8SIA5 | 9199191 Closed in the default model.
MAR08197 | beta-GalNAc-globoside + H+ + UDP => globoside + UDP-N-acetyl-D-galactosamine | lysosome | - | - | - Closed in the default model.
MAR08201 | alpha-GalNAc-globoside + H+ + UDP => globoside + UDP-N-acetyl-D-galactosamine | lysosome | 3.2.1.49 | NAGA | - Closed in the default model.
MAR00786 | H2O + LacCer pool => galactose + glucosylceramide pool | lysosome | 3.2.1.23 | LCT and GLB1L and GLB1 and TMPPE | - Closed in the default model.
MAR08206 | D-galactosyl-N-acylsphingosine + PAPS => H+ + PAP + sulfatide galactocerebroside | Golgi apparatus | 2.8.2.11 | GAL3ST1 | -
MAR08209 | H2O + sulfatide galactocerebroside => D-galactosyl-N-acylsphingosine + H+ + sulfate | lysosome | - | ARSA | -
MAR08210 | D-galactosyl-N-acylsphingosine + H2O => ceramide pool + galactose | lysosome | 3.2.1.46 | GALC | - Closed in the default model.
MAR08211 | ceramide pool + H2O => sphingosine + fatty acid pool | lysosome | - | ASAH1 | -
MAR08212 | digalactosylceramide + PAPS => digalactosylceramidesulfate + H+ + PAP | Golgi apparatus | 2.8.2.11 | GAL3ST1 | - Closed in the default model.
MAR08217 | digalactosylceramide + H2O => D-galactosyl-N-acylsphingosine + galactose | lysosome | 3.2.1.22 | GLA | -
MAR08224 | acetyl-CoA + GD3 => 9-O-acetylated-GD3 + CoA | cytosol | - | SLC33A1 | -
MAR08227 | acetyl-CoA + GT3 => 9-O-acetylated-GT3 + CoA | cytosol | - | SLC33A1 | -
MAR08233 | H2O + sphinganine-1-phosphate => Pi + sphinganine | endoplasmic reticulum | 3.1.3.- | SGPP1 | - Closed in the default model.
MAR08235 | H2O + sphingosine-1-phosphate => Pi + sphingosine | endoplasmic reticulum | 3.1.3.- | SGPP1 | - Closed in the default model.
MAR08238 | H2O + sphingosine-1-phosphate => ethanolamine-phosphate + H+ + palmitate | endoplasmic reticulum | 4.1.2.27 | SGPL1 | -
MAR08248 | ceramide pool + UDP-glucose => glucosylceramide pool + H+ + UDP | endoplasmic reticulum | 2.4.1.80 | UGCG | -
MAR00765 | glucosylceramide pool + UDP-galactose => H+ + LacCer pool + UDP | endoplasmic reticulum | 2.4.1.- | GLT8D1 or B4GALT7 or PIGV or PIGB or POMGNT1 or B4GALT1 or UGGT2 or GALNTL5 or GALNT7 or B4GALT2 or A4GNT or B4GALT6 or PIGZ or GLT8D2 or B4GALT4 or GCNT7 or STT3A or UGGT1 or B4GALNT3 or PIGM or OGT or GBGT1 or B3GNT7 or B4GALT5 or B4GALT3 or B3GALT2 or B3GALNT2 or POGLUT1 or STT3B or B4GALNT2 or MGAT5B or B3GNT2 or B3GALT1 or FUT9 or POFUT3 or QTGAL or B3GNT4 or B3GNT5 or B3GNT8 or B3GNT3 or FUT7 or B4GALNT4 or B3GALT5 or B3GLCT or ALG1L1P or FUT4 or POFUT4 or B3GNT6 or GLT6D1 or MGAT4D or B3GNT9 or ALG1L2 | 10856719
Beta-1, 4 N-Acetylgalactosaminyltransferase | UDP-N-acetyl-D-galactosamine + Galactosyl Glucosyl Ceramide => GA2 + H+ + UDP | Golgi apparatus | 2.4.1.92 | B4GALNT1 | 1601877, 8702839
Beta-Galactosidase, Lysosomal | H2O + Ganglioside Gm1 => galactose + GM2 | lysosome | - | CTSA or GALNS or GLB1 or GM2A or PSAP or NEU1 | - Closed in the default model.
Hexosaminidase A, Lysosomal | GM2 + H2O => GM3 + N-acetylgalactosamine | lysosome | - | HEXB and GM2A and HEXA | -
Sialidase, Lysosomal (Neu1) | GM3 + H2O => N-acetylneuraminate + Galactosyl Glucosyl Ceramide | lysosome | - | CTSA and GALNS and GLB1 and NEU1 | -
Beta-Galactosidase, Lysosomal | H2O + GA1 => galactose + GA2 | lysosome | - | CTSA or GALNS or GLB1 or GM2A or PSAP or NEU1 | -
Hexosaminidase A;Lysosomal Or Hexosaminidase B;Lysosomal | H2O + GA2 => N-acetylgalactosamine + Galactosyl Glucosyl Ceramide | lysosome | - | (HEXB and GM2A and HEXA) or (HEXB and GM2A) | -
Beta-Galactosidase, Lysosomal | H2O + GD1b => galactose + GD2 | lysosome | - | GLB1 | -
Hexosaminidase A, Lysosomal | H2O + GD2 => N-acetylgalactosamine + GD3 | lysosome | - | HEXB and HEXA | -
Alpha-Galactosidase, Lysosomal | globotriaosylceramide + H2O => galactose + Galactosyl Glucosyl Ceramide | lysosome | - | GLA and PSAP | -
Sialidase, Cytosol (Neu2) | GD1a + H2O => N-acetylneuraminate + Ganglioside Gm1 | cytosol | - | NEU2 | - Closed in the default model.
Sialidase, Cytosol (Neu2) | H2O + Ganglioside Gm1 => GA1 + N-acetylneuraminate | cytosol | - | NEU2 | -
Sialidase, Cytosol (Neu2) | GD1b + H2O => N-acetylneuraminate + Ganglioside Gm1 | cytosol | - | NEU2 | -
Sialidase, Plasma Membrane (Neu3) | GD1c + H2O => N-acetylneuraminate + GM1b | extracellular | - | - | - Closed in the default model.
Sialidase, Plasma Membrane (Neu3) | H2O + GM1b => N-acetylneuraminate + GA1 | extracellular | - | NEU3 | - Closed in the default model.
Sialidase, Plasma Membrane (Neu3) | H2O + GD1a => N-acetylneuraminate + Ganglioside Gm1 | extracellular | - | NEU3 | - Closed in the default model.
Sialidase, Plasma Membrane (Neu3) | GQ1b + H2O => N-acetylneuraminate + GT1b | extracellular | - | NEU3 | - Closed in the default model.
Sialidase, Plasma Membrane (Neu3) | H2O + GT1b => N-acetylneuraminate + GD1b | extracellular | - | NEU3 | - Closed in the default model.
Sialidase, Plasma Membrane (Neu3) | H2O + GD1b => N-acetylneuraminate + Ganglioside Gm1 | extracellular | - | NEU3 | - Closed in the default model.
Sialidase, Plasma Membrane (Neu3) | H2O + GD2 => GM2 + N-acetylneuraminate | extracellular | - | NEU3 | - Closed in the default model.
Hexosaminidase A, Plasma Membrane | H2O + GM2 => N-acetylgalactosamine + GM3 | extracellular | - | HEXB and GM2A and HEXA | -
Sialidase, Plasma Membrane (Neu3) | H2O + GM3 => N-acetylneuraminate + Galactosyl Glucosyl Ceramide | extracellular | - | NEU3 | - Closed in the default model.
Beta-Galactosidase, Plasma Membrane | H2O + Galactosyl Glucosyl Ceramide => galactose + glucosylceramide pool | extracellular | - | GLB1 | -
MAR00766 | galactose + glucosylceramide pool => H2O + LacCer pool | extracellular | 3.2.1.23 | LCT or GLB1L or GLB1 | 12133002, 4475632, 5810070
Beta-Glucosidase, Plasma Membrane (Gba2) | glucosylceramide pool + H2O => glucose + ceramide pool | extracellular | - | GBA2 | - Closed in the default model.
Sphingomyelin Synthase 2 | PC-LD pool + ceramide pool => SM pool + 1,2-diacylglycerol-LD-PC pool | extracellular | - | SGMS2 | - Closed in the default model.
Alpha-N-Acetylneuraminate Alpha-2, 8-Sialyltransferase | GM3 + CMP-N-acetylneuraminate => CMP + H+ + GD3 | extracellular | - | ST8SIA4 | -
Sialidase, Plasma Membrane (Neu3) | H2O + GD3 => N-acetylneuraminate + GM3 | extracellular | - | NEU3 | - Closed in the default model.
MAR00735 | ceramide pool + PC-LD pool => SM pool + 1,2-diacylglycerol-LD-PC pool | Golgi apparatus | 2.7.8.27 | SGMS2 or SGMS1 | 17449912, 14976195, 14685263, 4339164, 4817756
MAR08242 | H2O + SM pool => ceramide pool + H+ + phosphocholine | Golgi apparatus | 3.1.4.12 | SMPD3 | -
Sphingomyelin Synthase | ceramide pool + PC-LD pool => SM pool + 1,2-diacylglycerol-LD-PC pool | nucleus | - | - | -
Neutral Sphingomyelinase | H2O + SM pool => H+ + ceramide pool + phosphocholine | nucleus | - | SMPD3 | -

Genes: SGMS2, SGMS1, SPTLC1, SPTLC2, SPTLC3, KDSR, SPHK2, DBP, SPHK1, PLPP1, LPIN2, LPIN3, LPIN1, PLPP2, PLPP3, SGPL1, CERS4, CERS5, CERS2, CERS3, CERS6, CERS1, ACER3, ASAH1, ACER1, ACER2, ASAH2, DEGS1, DEGS2, CERK, UGCG, GBA2, GBA1, GBA3, GLT8D1, B4GALT7, PIGV, PIGB, POMGNT1, B4GALT1, UGGT2, GALNTL5, GALNT7, B4GALT2, A4GNT, B4GALT6, PIGZ, GLT8D2, B4GALT4, GCNT7, STT3A, UGGT1, B4GALNT3, PIGM, OGT, GBGT1, B3GNT7, B4GALT5, B4GALT3, B3GALT2, B3GALNT2, POGLUT1, STT3B, B4GALNT2, MGAT5B, B3GNT2, B3GALT1, FUT9, POFUT3, QTGAL, B3GNT4, B3GNT5, B3GNT8, B3GNT3, FUT7, B4GALNT4, B3GALT5, B3GLCT, ALG1L1P, FUT4, POFUT4, B3GNT6, GLT6D1, MGAT4D, B3GNT9, ALG1L2, LCT, GLB1L, GLB1, PLPPR2, PLPPR4, PLPPR3, PLPP5, PLPP4, SMPD3, SMPD2, SMPD4, SMPD1, ENPP7, A4GALT, B3GALNT1, ST3GAL1, ST3GAL4, ST3GAL2, ST6GALNAC2, ST8SIA1, B4GALNT1, B3GALT4, ST6GALNAC5, ST6GALNAC4, ST6GALNAC6, ST6GALNAC3, ST8SIA5, ST3GAL5, NAGA, TMPPE, GAL3ST1, ARSA, GALC, GLA, FUT1, FUT2, SLC33A1, SGPP1, CTSA, GALNS, GM2A, PSAP, NEU1, HEXB, HEXA, NEU2, NEU3, ST8SIA4

Subsystem: Sphingolipid metabolism